# Carbon fixation in photosynthetic organisms - Aeromonas sp. ASNIH3
KEGG pathway aea00710
Organism: Aeromonas sp. ASNIH3 (Prokaryotes > Bacteria > other Gammaproteobacteria > Aeromonas)
Derived from the reference map by orthology, which does not show that the pathway is active here.
Class: Metabolism > Energy metabolism

[CAM (Crassulacean acid metabolism), dark (module M00168, complete in this genome)]
(1) Phosphoenolpyruvate + CO2 => Oxaloacetate. Orthophosphate + Oxaloacetate <=> H2O + Phosphoenolpyruvate + CO2 (R00345, EC 4.1.1.31). Catalysed by phosphoenolpyruvate carboxylase: C2U39_03395.
(2) Oxaloacetate => (S)-Malate. (S)-Malate + NAD+ <=> Oxaloacetate + NADH + H+ (R00342, EC 1.1.1.37). Catalysed by malate dehydrogenase: C2U39_19290.

[Reductive pentose phosphate cycle (Calvin cycle) (module M00165, partly present)]
(1) CO2 + D-Ribulose 1,5-bisphosphate => 3-Phospho-D-glycerate. Reaction R00024. No gene is listed for this step.
(2) 3-Phospho-D-glycerate => 3-Phospho-D-glyceroyl phosphate. ATP + 3-Phospho-D-glycerate <=> ADP + 3-Phospho-D-glyceroyl phosphate (R01512, EC 2.7.2.3). Catalysed by phosphoglycerate kinase: pgk (C2U39_03570).
(3) 3-Phospho-D-glyceroyl phosphate => D-Glyceraldehyde 3-phosphate. D-Glyceraldehyde 3-phosphate + Orthophosphate + NAD+ <=> 3-Phospho-D-glyceroyl phosphate + NADH + H+ (R01061, EC 1.2.1.12). Catalysed by glyceraldehyde 3-phosphate dehydrogenase (phosphorylating): C2U39_05055, gap (C2U39_18515).
(4) D-Glyceraldehyde 3-phosphate <=> Glycerone phosphate (R01015, EC 5.3.1.1). Catalysed by triosephosphate isomerase (TIM): C2U39_05315, C2U39_11750.
(5) D-Glyceraldehyde 3-phosphate + Glycerone phosphate => D-Fructose 1,6-bisphosphate. D-Fructose 1,6-bisphosphate <=> Glycerone phosphate + D-Glyceraldehyde 3-phosphate (R01068, EC 4.1.2.13). Catalysed by fructose-bisphosphate aldolase, class II: C2U39_03575.
(6) D-Fructose 1,6-bisphosphate => D-Fructose 6-phosphate. D-Fructose 1,6-bisphosphate + H2O <=> D-Fructose 6-phosphate + Orthophosphate (R00762, EC 3.1.3.11). Catalysed by fructose-1,6-bisphosphatase II: glpX (C2U39_01495); fructose-1,6-bisphosphatase I: C2U39_09770.
(7) D-Fructose 6-phosphate + D-Glyceraldehyde 3-phosphate <=> D-Erythrose 4-phosphate + D-Xylulose 5-phosphate (R01067, EC 2.2.1.1). Catalysed by transketolase: tkt (C2U39_06300).
(8) D-Erythrose 4-phosphate + Glycerone phosphate => Sedoheptulose 1,7-bisphosphate. Sedoheptulose 1,7-bisphosphate <=> Glycerone phosphate + D-Erythrose 4-phosphate (R01829, EC 4.1.2.13). Catalysed by fructose-bisphosphate aldolase, class II: C2U39_03575.
(9) From the product of step 7: D-Erythrose 4-phosphate + D-Fructose 6-phosphate => Sedoheptulose 7-phosphate + D-Glyceraldehyde 3-phosphate. Sedoheptulose 7-phosphate + D-Glyceraldehyde 3-phosphate <=> D-Erythrose 4-phosphate + D-Fructose 6-phosphate (R08575, EC 2.2.1.2). Catalysed by transaldolase: tal (C2U39_06235).
(10) From the product of step 8: Sedoheptulose 1,7-bisphosphate => Sedoheptulose 7-phosphate. Reaction R01845. No gene is listed for this step.
(11) Sedoheptulose 7-phosphate + D-Glyceraldehyde 3-phosphate <=> D-Ribose 5-phosphate + D-Xylulose 5-phosphate (R01641, EC 2.2.1.1). Catalysed by transketolase: tkt.
(12) D-Ribose 5-phosphate => D-Ribulose 5-phosphate. Reaction R01056. No gene is listed for this step.
(13) From the product of step 11: D-Xylulose 5-phosphate => D-Ribulose 5-phosphate. D-Ribulose 5-phosphate <=> D-Xylulose 5-phosphate (R01529, EC 5.1.3.1). Catalysed by ribulose-phosphate 3-epimerase: C2U39_05860.
(14) D-Ribulose 5-phosphate => D-Ribulose 1,5-bisphosphate. ATP + D-Ribulose 5-phosphate <=> ADP + D-Ribulose 1,5-bisphosphate (R01523, EC 2.7.1.19). Catalysed by phosphoribulokinase: C2U39_17600.

[Further reactions]
  Oxaloacetate => Phosphoenolpyruvate. ATP + Oxaloacetate <=> ADP + Phosphoenolpyruvate + CO2 (R00341, EC 4.1.1.49). Catalysed by phosphoenolpyruvate carboxykinase (ATP): pckA (C2U39_03195).
  (S)-Malate <=> Pyruvate + CO2. (S)-Malate + NADP+ <=> Pyruvate + CO2 + NADPH + H+ (R00216, EC 1.1.1.40). Catalysed by malate dehydrogenase (oxaloacetate-decarboxylating)(NADP+): C2U39_20865.

[Other genes on the map]
  C2U39_13450: ribose 5-phosphate isomerase

[Modules complete in this genome]
  CAM (Crassulacean acid metabolism), dark (M00168)
